SRR9206191.asm1 (Gibbons-Lab/2021_microbiome_course_data): Amino acid metabolism: Valine, Leucine and Isoleucine biosynthesis
Organism: an organism or community that the file does not name
3 reactions and 3 genes.
The model file names no subsystems; reactions are grouped by the subsystem or pathway that their identifiers have in BiGG, VMH, KEGG or MetaCyc, so a group may be only a fragment of its pathway.

reaction | equation | compartment | EC | gene rule | PMID
ACLSb: Acetolactate synthase (step 2) | 2-(alpha-Hydroxyethyl)thiamine diphosphate + Pyruvate -> (S)-2-Acetolactate + Thiamine diphosphate | cytosol | - | k141_23_30 or k141_32_58 | -
KARI_1: Ketol-acid reductoisomerase | (S)-2-Aceto-2-hydroxybutanoate -> (R)-3-Hydroxy-3-methyl-2-oxopentanoate | cytosol | - | k141_32_61 | -
KARI_23dhmp_1: Ketol-acid reductoisomerase, (R)-2,3-Dihydroxy-3-methylpentanoate forming | (R)-3-Hydroxy-3-methyl-2-oxopentanoate + H+ + NADPH -> (R)-2,3-Dihydroxy-3-methylpentanoate + NADP+ | cytosol | - | k141_32_61 | -

Genes: k141_23_30, k141_32_58, k141_32_61